One subsystem of GCF_964063755.1_Latilactobacillus_sakei_CIRM-BIA1912_protein_gapfilled_noO2_appliedMedium (Shinzen31/models_gapfilled), a genome-scale metabolic model of an organism or community that the file does not name: 79 reactions and 79 genes.
The model file names no subsystems; reactions are grouped by the subsystem or pathway that their identifiers have in BiGG, VMH, KEGG or MetaCyc, so a group may be only a fragment of its pathway.

1. ABC-type manganese permease complex, EC 3.6.3.35, 3.A.1.15.-, 7.2.2.c
   H2O [cytosol] + ATP [cytosol] + Mn2+ [extracellular space] → ADP [cytosol] + Phosphate [cytosol] + Mn2+ [cytosol] + H+ [cytosol]
   Genes: WP_099947599.1 and WP_011373892.1 and WP_011373893.1

2. Crotono-betaine ABC transport
   crotonobetaine [extracellular space] + H2O [cytosol] + ATP [cytosol] → crotonobetaine [cytosol] + ADP [cytosol] + Phosphate [cytosol] + H+ [cytosol]
   Genes: (WP_172425600.1 or WP_220093747.1) and (WP_172425600.1 or WP_025015975.1) and (WP_011375550.1 or WP_011375386.1)

3. heme-transporting ATPase, EC 3.6.3.41
   Heme [cytosol] + H2O [cytosol] + ATP [cytosol] ⇌ Heme [extracellular space] + ADP [cytosol] + Phosphate [cytosol] + H+ [cytosol]

4. arginine/ornithine antiporter (periplasm)
   L-Arginine [extracellular space] + Ornithine [cytosol] ⇌ L-Arginine [cytosol] + Ornithine [extracellular space]
   Genes: WP_025016295.1 or WP_016264379.1 or WP_011374083.1

5. Hypoxanthine ion-coupled transport
   H+ [extracellular space] + HYXN [extracellular space] ⇌ HYXN [cytosol] + H+ [cytosol]
   Genes: WP_011374505.1

6. salicin transport via PEP:Pyr PTS
   Phosphoenolpyruvate [cytosol] + Salicin [extracellular space] ⇌ Pyruvate [cytosol] + Salicin-6P [cytosol]
   Genes: WP_162009595.1

7. D-mannose transport via PEP:Pyr PTS
   D-Mannose [extracellular space] + Phosphoenolpyruvate [cytosol] ⇌ D-mannose-6-phosphate [cytosol] + Pyruvate [cytosol]
   Genes: WP_056948900.1 or WP_056948900.1 or WP_056948903.1 or WP_056948901.1 or WP_162009595.1

8. Galactitol transport via PEP:Pyr PTS
   Dulcose [extracellular space] + Phosphoenolpyruvate [cytosol] ⇌ Galactitol 1-phosphate [cytosol] + Pyruvate [cytosol]
   Genes: WP_162009595.1

9. cellobiose transport via PEP:Pyr PTS
   CELB [extracellular space] + Phosphoenolpyruvate [cytosol] ⇌ cellobiose 6-phoshate [cytosol] + Pyruvate [cytosol]
   Genes: WP_016265558.1 or WP_011375149.1 or WP_025015973.1 or WP_025016444.1

10. D-glucosamine transport via PEP:Pyr PTS
   GLUM [extracellular space] + Phosphoenolpyruvate [cytosol] ⇌ Pyruvate [cytosol] + D-Glucosamine phosphate [cytosol]
   Genes: WP_162009595.1

11. trehalose transport via PEP:Pyr PTS
   TRHL [extracellular space] + Phosphoenolpyruvate [cytosol] ⇌ Trehalose 6-phosphate [cytosol] + Pyruvate [cytosol]
   Genes: WP_056948747.1 or WP_162009595.1 or WP_056948747.1 or WP_056948747.1

12. N-Acetyl-D-glucosamine transport via PEP:Pyr PTS
   N-Acetyl-D-glucosamine [extracellular space] + Phosphoenolpyruvate [cytosol] ⇌ Pyruvate [cytosol] + N-Acetyl-D-glucosamine 6-phosphate [cytosol]
   Genes: WP_162009595.1

13. D-fructose transport via PEP:Pyr PTS
   D-Fructose [extracellular space] + Phosphoenolpyruvate [cytosol] ⇌ Pyruvate [cytosol] + D-fructose-1-phosphate [cytosol]
   Genes: WP_016265199.1 or WP_016265199.1 or WP_016265199.1 or WP_162009595.1

14. mannitol transport via PEP:Pyr PTS
   D-Mannitol [extracellular space] + Phosphoenolpyruvate [cytosol] ⇌ D-mannitol-1-phosphate [cytosol] + Pyruvate [cytosol]
   Genes: WP_162009595.1

15. maltose transport via PEP:Pyr PTS
   Maltose [extracellular space] + Phosphoenolpyruvate [cytosol] ⇌ maltose-6-phosphate [cytosol] + Pyruvate [cytosol]
   Genes: WP_162009595.1

16. D-sorbitol transport via PEP:Pyr PTS (periplasm)
   Sorbitol [extracellular space] + Phosphoenolpyruvate [cytosol] ⇌ Sorbitol 6-phosphate [cytosol] + Pyruvate [cytosol]
   Genes: WP_162009595.1

17. D-glucose transport via PEP:Pyr PTS
   D-Glucose [extracellular space] + Phosphoenolpyruvate [cytosol] ⇌ Pyruvate [cytosol] + D-glucose-6-phosphate [cytosol]
   Genes: WP_162009595.1 or WP_004265632.1

18. sucrose transport via PEP:Pyr PTS
   Sucrose [extracellular space] + Phosphoenolpyruvate [cytosol] ⇌ 6-Phosphosucrose [cytosol] + Pyruvate [cytosol]
   Genes: WP_162009595.1 or WP_099947770.1 or WP_099947770.1 or WP_099947770.1

19. arbutin transport via PEP:Pyr PTS
   Ursin [extracellular space] + Phosphoenolpyruvate [cytosol] ⇌ Pyruvate [cytosol] + Arbutin-6P [cytosol]
   Genes: WP_162009595.1

20. L-carnitine outward transport (H+ antiport)
   Carnitine [extracellular space] + H+ [extracellular space] ⇌ Carnitine [cytosol] + H+ [cytosol]
   Genes: WP_256470489.1

21. manganese transport in via proton symport, EC 2.A.55.-.-
   Mn2+ [extracellular space] + H+ [extracellular space] → Mn2+ [cytosol] + H+ [cytosol]
   Genes: WP_025016221.1 or WP_011375389.1

22. D-galactose transport in via proton symport
   Galactose [extracellular space] + H+ [extracellular space] ⇌ Galactose [cytosol] + H+ [cytosol]
   Genes: WP_076631922.1

23. Chloride/proton antiport
   2 Cl- [extracellular space] + H+ [cytosol] ⇌ 2 Cl- [cytosol] + H+ [extracellular space]
   Genes: WP_096584556.1

24. cobalt (Co+2) transport via diffusion (extracellular to periplasm)
   Co2+ [cytosol] ⇌ Co2+ [extracellular space]
   Genes: WP_056948863.1 or WP_076632363.1 or WP_076787964.1

25. CO2 transporter via diffusion
   CO2 [extracellular space] ⇌ CO2 [cytosol]

26. Potassium uptake, EC 1.A.1.-.-
   K+ [extracellular space] ⇌ K+ [cytosol]
   Genes: WP_011374119.1

27. riboflavin transport in via proton symport
   Riboflavin [extracellular space] + H+ [extracellular space] ⇌ H+ [cytosol] + Riboflavin [cytosol]

28. ATP phosphohydrolase (polar-amino-acid-importing), EC 3.6.3.21, 7.4.2.1
   L-Glutamine [extracellular space] + H2O [cytosol] + ATP [cytosol] → ADP [cytosol] + Phosphate [cytosol] + L-Glutamine [cytosol] + H+ [cytosol]
   Genes: WP_099947725.1 or WP_099947725.1

29. monosaccharide-transporting ATPase, EC 3.6.3.17
   D-Ribose [extracellular space] + H2O [cytosol] + ATP [cytosol] → ADP [cytosol] + Phosphate [cytosol] + H+ [cytosol] + D-Ribose [cytosol]
   Genes: WP_056948663.1 or WP_016264470.1

30. potassium irreversible transport via proton symporter, EC 2.A.37.-.-
   H+ [extracellular space] + K+ [extracellular space] ⇌ H+ [cytosol] + K+ [cytosol]
   Genes: WP_011374864.1

31. Xanthine ion-coupled transport, EC 2.A.40.-.-
   XAN [extracellular space] + H+ [extracellular space] ⇌ H+ [cytosol] + XAN [cytosol]
   Genes: WP_099735356.1

32. -
   Ubiquinone-8 [cytosol] ⇌ Ubiquinone-8 [extracellular space]

33. Proton sodium antiport
   Na+ [extracellular space] + H+ [cytosol] ⇌ Na+ [cytosol] + H+ [extracellular space]
   Genes: WP_261793407.1 or WP_025016007.1 or WP_056948603.1 or WP_011375393.1 or WP_261793407.1 or WP_025016007.1 or WP_056948603.1

34. Choline ABC transport
   Choline sulfate [extracellular space] + H2O [cytosol] + ATP [cytosol] → Choline sulfate [cytosol] + ADP [cytosol] + Phosphate [cytosol] + H+ [cytosol]
   Genes: WP_035146539.1

35. choline transport via ABC system
   Choline [extracellular space] + H2O [cytosol] + ATP [cytosol] → Choline [cytosol] + ADP [cytosol] + Phosphate [cytosol] + H+ [cytosol]
   Genes: WP_035146539.1 or WP_011374326.1 or WP_025015902.1 or WP_025015903.1

36. choline transport via proton symport (periplasm)
   H+ [extracellular space] + Choline [extracellular space] ⇌ H+ [cytosol] + Choline [cytosol]
   Genes: WP_256470489.1

37. Uracil permease, EC 2.A.40.-.-
   Uracil [extracellular space] + H+ [extracellular space] ⇌ H+ [cytosol] + Uracil [cytosol]
   Genes: WP_011374653.1 or WP_011374653.1 or WP_099947673.1

38. O2 transport via diffusion
   O2 [extracellular space] ⇌ O2 [cytosol]

39. Butyro-betaine ABC transport
   Butyro-betaine [extracellular space] + H2O [cytosol] + ATP [cytosol] → Butyro-betaine [cytosol] + ADP [cytosol] + Phosphate [cytosol] + H+ [cytosol]
   Genes: (WP_172425600.1 or WP_220093747.1) and (WP_172425600.1 or WP_025015975.1) and (WP_011375550.1 or WP_011375386.1)

40. D-xylose transport in via proton symport
   Xylose [extracellular space] + H+ [extracellular space] ⇌ Xylose [cytosol] + H+ [cytosol]
   Genes: WP_076631922.1

41. D-gluconate transport via proton symport, reversible
   GLCN [extracellular space] + H+ [extracellular space] ⇌ GLCN [cytosol] + H+ [cytosol]
   Genes: WP_056947356.1

42. Transport of citrate, extracellular, EC 2.A.1.6.-
   Citrate [extracellular space] + H+ [extracellular space] ⇌ H+ [cytosol] + Citrate [cytosol]
   Genes: WP_011374929.1

43. Biotin ABC transporter
   BIOT [extracellular space] + H2O [cytosol] + ATP [cytosol] → BIOT [cytosol] + ADP [cytosol] + Phosphate [cytosol] + H+ [cytosol]
   Genes: WP_011374531.1

44. L-methionine S-oxide transport via ABC system
   L-Methionine S-oxide [extracellular space] + H2O [cytosol] + ATP [cytosol] → ADP [cytosol] + Phosphate [cytosol] + H+ [cytosol] + L-Methionine S-oxide [cytosol]
   Genes: WP_056947839.1 and WP_056947832.1

45. Cobinamide transport via ABC system (uptake, periplasm), EC 7.6.2.g
   H2O [cytosol] + ATP [cytosol] + Cobinamide [extracellular space] ⇌ Cobinamide [cytosol] + ADP [cytosol] + Phosphate [cytosol] + H+ [cytosol]

46. nonpolar-amino-acid-transporting ATPase, EC 3.6.3.22
   L-Methionine [extracellular space] + H2O [cytosol] + ATP [cytosol] → ADP [cytosol] + Phosphate [cytosol] + L-Methionine [cytosol] + H+ [cytosol]
   Genes: (WP_056947839.1 and WP_056947832.1) or WP_016265253.1

47. D-methionine transport via ABC system, EC 7.4.2.j
   D-Methionine [extracellular space] + H2O [cytosol] + ATP [cytosol] → D-Methionine [cytosol] + ADP [cytosol] + Phosphate [cytosol] + H+ [cytosol]
   Genes: WP_056947839.1 and WP_056947832.1

48. Na+/glutamate symport
   L-Glutamate [extracellular space] + Na+ [extracellular space] ⇌ L-Glutamate [cytosol] + Na+ [cytosol]
   Genes: WP_056948898.1

49. GLUt2
   L-Glutamate [extracellular space] + H+ [extracellular space] ⇌ L-Glutamate [cytosol] + H+ [cytosol]
   Genes: WP_056948898.1

50. L-lysine transport in via proton symport (periplasm)
   L-Lysine [extracellular space] + H+ [extracellular space] ⇌ L-Lysine [cytosol] + H+ [cytosol]
   Genes: WP_011375499.1

51. ATP phosphohydrolase (Ca2+-transporting), EC 3.6.3.-, 3.6.3.8, 7.2.2.h
   Ca2+ [cytosol] + H2O [cytosol] + ATP [cytosol] ⇌ Ca2+ [extracellular space] + ADP [cytosol] + Phosphate [cytosol] + H+ [cytosol]

52. Gly-Cys ABC transporters, EC 3.A.1.5.-
   Gly-Cys [extracellular space] + H2O [cytosol] + ATP [cytosol] → ADP [cytosol] + Phosphate [cytosol] + H+ [cytosol] + Gly-Cys [cytosol]
   Genes: WP_011374413.1 or WP_011374414.1

53. Glycine betaine transport via ABC system, EC 3.A.1.12.-
   H2O [cytosol] + ATP [cytosol] + BET [extracellular space] → ADP [cytosol] + Phosphate [cytosol] + H+ [cytosol] + BET [cytosol]
   Genes: ((WP_172425600.1 or WP_220093747.1) and (WP_172425600.1 or WP_025015975.1) and (WP_011375550.1 or WP_011375386.1)) or WP_011375550.1 or WP_011375386.1

54. Glycine betaine transport via proton symport, reversible, EC 2.A.1.6.-
   H+ [extracellular space] + BET [extracellular space] ⇌ H+ [cytosol] + BET [cytosol]
   Genes: WP_256470489.1

55. H2Ot5
   H2O [cytosol] → H2O [extracellular space]
   Genes: WP_011375525.1

56. Lead (Pb+2) ABC transporter
   Pb [cytosol] + H2O [cytosol] + ATP [cytosol] → Pb [extracellular space] + ADP [cytosol] + Phosphate [cytosol] + H+ [cytosol]
   Genes: WP_099947619.1 or WP_041821096.1 or WP_089535165.1 or WP_099947436.1 or WP_231953167.1

57. putrescine transport via ABC system, EC 3.6.3.31
   H2O [cytosol] + ATP [cytosol] + Putrescine [extracellular space] → ADP [cytosol] + Phosphate [cytosol] + H+ [cytosol] + Putrescine [cytosol]
   Genes: WP_011375056.1 or WP_056947222.1 or WP_011375058.1 or WP_016265423.1

58. zinc transport via ABC system, EC 3.A.1.15.-, 7.2.2.s
   H2O [cytosol] + ATP [cytosol] + Zn2+ [extracellular space] → ADP [cytosol] + Phosphate [cytosol] + Zn2+ [cytosol] + H+ [cytosol]
   Genes: WP_056947329.1 or WP_011373994.1 or WP_056947332.1

59. Mercury (Hg+2) ABC transporter (periplasm)
   Hg2+ [cytosol] + H2O [cytosol] + ATP [cytosol] → Hg2+ [extracellular space] + ADP [cytosol] + Phosphate [cytosol] + H+ [cytosol]
   Genes: WP_099947619.1 or WP_041821096.1 or WP_089535165.1 or WP_099947436.1 or WP_231953167.1

60. Vitamin ABC transport
   Vitamin B12 [extracellular space] + H2O [cytosol] + ATP [cytosol] → Vitamin B12 [cytosol] + ADP [cytosol] + Phosphate [cytosol] + H+ [cytosol]
   Genes: WP_082267756.1

61. Cob(1)alamin transport via ABC system (periplasm), EC 3.6.3.33
   Cbl [extracellular space] + H2O [cytosol] + ATP [cytosol] → Cbl [cytosol] + ADP [cytosol] + Phosphate [cytosol] + H+ [cytosol]
   Genes: WP_082267756.1

62. phosphate-transporting ATPase, EC 3.6.3.27, 3.A.1.7.-, 7.3.2.1
   Phosphate [extracellular space] + H2O [cytosol] + ATP [cytosol] → ADP [cytosol] + 2 Phosphate [cytosol] + H+ [cytosol]
   Genes: WP_011374211.1 or WP_061827363.1 or WP_056948832.1 or WP_016264731.1 or WP_011374214.1 or WP_099947625.1 or WP_056947232.1

63. Adenosylcobalamin transport via ABC system (periplasm), EC 3.6.3.33
   H2O [cytosol] + ATP [cytosol] + Calomide [extracellular space] → ADP [cytosol] + Phosphate [cytosol] + H+ [cytosol] + Calomide [cytosol]
   Genes: WP_082267756.1

64. Cadmium-translocating P-type ATPase, EC 3.6.3.3, 3.6.3.46, 3.A.3.-.-
   Cd2+ [cytosol] + H2O [cytosol] + ATP [cytosol] → Cd2+ [extracellular space] + ADP [cytosol] + Phosphate [cytosol] + H+ [cytosol]
   Genes: WP_099947619.1 or WP_041821096.1 or WP_089535165.1 or WP_099947436.1 or WP_231953167.1

65. Methanol diffusion
   Methanol [extracellular space] ⇌ Methanol [cytosol]

66. ferric iron updtake (oxidizing), plasma membrane
   O2 [cytosol] + 4 H+ [cytosol] + 4 Fe2+ [cytosol] ⇌ 2 H2O [cytosol] + 4 fe3 [extracellular space]

67. ATP phosphohydrolase (ferric-ion-transporting), EC 3.6.3.30, 7.2.2.e
   H2O [cytosol] + ATP [cytosol] + fe3 [extracellular space] → fe3 [cytosol] + ADP [cytosol] + Phosphate [cytosol] + H+ [cytosol]

68. L-methionine R-oxide transport via ABC system
   L-methionine R-oxide [extracellular space] + H2O [cytosol] + ATP [cytosol] → L-methionine R-oxide [cytosol] + ADP [cytosol] + Phosphate [cytosol] + H+ [cytosol]
   Genes: WP_056947839.1 and WP_056947832.1

69. spermidine transport via ABC system, EC 3.6.3.31
   H2O [cytosol] + ATP [cytosol] + Spermidine [extracellular space] → ADP [cytosol] + Phosphate [cytosol] + H+ [cytosol] + Spermidine [cytosol]
   Genes: WP_011375056.1 or WP_056947222.1 or WP_011375058.1 or WP_016265423.1

70. L-arabinose transport via proton symport
   L-Arabinose [extracellular space] + H+ [extracellular space] ⇌ H+ [cytosol] + L-Arabinose [cytosol]
   Genes: WP_076631922.1

71. Aspartate-H+ symport
   L-Aspartate [extracellular space] + H+ [extracellular space] ⇌ L-Aspartate [cytosol] + H+ [cytosol]
   Genes: WP_056948898.1

72. Thiamine transporter
   H+ [extracellular space] + Thiamin [extracellular space] ⇌ H+ [cytosol] + Thiamin [cytosol]
   Genes: WP_099947673.1

73. arsenobetaine transport in via ABC system
   ARSENOBETAINE [extracellular space] + H2O [cytosol] + ATP [cytosol] → ARSENOBETAINE [cytosol] + ADP [cytosol] + Phosphate [cytosol] + H+ [cytosol]
   Genes: (WP_172425600.1 or WP_220093747.1) and (WP_172425600.1 or WP_025015975.1) and (WP_011375550.1 or WP_011375386.1)

74. allantoin transport in via proton symport
   Allantoin [extracellular space] + H+ [extracellular space] ⇌ H+ [cytosol] + Allantoin [cytosol]
   Genes: WP_099947673.1

75. cytosine transport in via proton symport
   Cytosine [extracellular space] + H+ [extracellular space] ⇌ H+ [cytosol] + Cytosine [cytosol]
   Genes: WP_099947673.1

76. Mg2+-importing ATPase, EC 3.6.3.2, 7.2.2.m
   Mg [extracellular space] + H2O [cytosol] + ATP [cytosol] → Mg [cytosol] + ADP [cytosol] + Phosphate [cytosol] + H+ [cytosol]

77. magnesium transport in/out via permease (no H+), EC 1.A.35.-.-
   Mg [cytosol] ⇌ Mg [extracellular space]
   Genes: WP_056948863.1 or WP_076632363.1 or WP_076787964.1

78. Copper transport via ABC system
   Cu2+ [extracellular space] + H2O [cytosol] + ATP [cytosol] → Cu2+ [cytosol] + ADP [cytosol] + Phosphate [cytosol] + H+ [cytosol]
   Genes: WP_099947619.1 or WP_041821096.1 or WP_089535165.1 or WP_099947436.1 or WP_231953167.1

79. Copper-transporting ATPase, EC 3.6.3.-, 3.6.3.4, 3.A.3.-.-
   H2O [cytosol] + ATP [cytosol] + Cu2+ [cytosol] → ADP [cytosol] + Phosphate [cytosol] + Cu2+ [extracellular space] + H+ [cytosol]
   Genes: WP_099947619.1 or WP_041821096.1 or WP_089535165.1 or WP_099947436.1 or WP_231953167.1

Genes: WP_099947599.1, WP_011373892.1, WP_011373893.1, WP_172425600.1, WP_220093747.1, WP_025015975.1, WP_011375550.1, WP_011375386.1, WP_025016295.1, WP_016264379.1, WP_011374083.1, WP_011374505.1, WP_162009595.1, WP_256470489.1, WP_025016221.1, WP_011375389.1, WP_076631922.1, WP_096584556.1, WP_056948863.1, WP_076632363.1, WP_076787964.1, WP_011374119.1, WP_056948900.1, WP_056948903.1, WP_056948901.1, WP_099947725.1, WP_056948663.1, WP_016264470.1, WP_011374864.1, WP_016265558.1, WP_011375149.1, WP_025015973.1, WP_025016444.1, WP_099947619.1, WP_041821096.1, WP_089535165.1, WP_099947436.1, WP_231953167.1, WP_099735356.1, WP_056948747.1, WP_261793407.1, WP_025016007.1, WP_056948603.1, WP_011375393.1, WP_035146539.1, WP_011374326.1, WP_025015902.1, WP_025015903.1, WP_011374653.1, WP_099947673.1, WP_056947356.1, WP_011374929.1, WP_011374531.1, WP_056947839.1, WP_056947832.1, WP_016265253.1, WP_016265199.1, WP_056948898.1, WP_011375499.1, WP_011374413.1, WP_011374414.1, WP_011375525.1, WP_004265632.1, WP_099947770.1, WP_011375056.1, WP_056947222.1, WP_011375058.1, WP_016265423.1, WP_056947329.1, WP_011373994.1, WP_056947332.1, WP_082267756.1, WP_011374211.1, WP_061827363.1, WP_056948832.1, WP_016264731.1, WP_011374214.1, WP_099947625.1, WP_056947232.1

Subsystem: Transport